S. cerevisiae genome-scale model (behzadk/ParaGEM): Exchange reactions
Organism: Saccharomyces cerevisiae S288C
269 reactions.

- biomass [cytoplasm] => biomass [extracellular]. Growth, no gene assigned.
Boundary reactions, external, closed by default: 2-methylbutyl acetate_C7H14O2; 2-methylbutyraldehyde_C5H10O; 4,4-dimethylzymosterol_C29H48O; acetaldehyde_C2H4O; acetate_C2H4O2; adenosine_C10H13N5O4; adenine_C5H5N5; 2-oxoglutarate_C5H6O5; 5-aminolevulinate_C5H9NO3; L-alanine_C3H7NO2; methylglucoside_C7H14O6; 8-amino-7-oxononanoate_C9H17NO3; D-arabinose_C5H10O5; L-arginine_C6H14N4O2; L-asparagine_C4H8N2O3; L-aspartate_C4H7NO4; allantoin_C4H6N4O3; allantoate_C4H8N4O4; biomass; biotin_C10H16N2O3S; decanoic acid_C10H20O2; lauric acid_C12H24O2; myristic acid_C14H28O2; tetradecanoyl-9-ene acid; palmitic acid_C16H32O2; hexadecanoyl-9-ene acid; stearic acid_C18H36O2; octadecanoyl-9-ene acid; C24 acid; C26 acid; carnitinium_C7H15NO3; choline_C5H14NO; citrate_C6H8O7; CO2_CO2; L-cysteine_C3H7NO2S; cytidine_C9H13N3O5; cytosine_C4H5N3O; 7,8-diaminononanoate_C9H20N2O2; deoxyadenosine_C10H13N5O3; deoxycytidine_C9H13N3O4; deoxyguanosine_C10H13N5O4; deoxyinosine_C10H12N4O4; dipeptide_C4H6N2O3R2; dTTP_C10H17N2O14P3; thymidine_C10H14N2O5; deoxyuridine_C9H12N2O5; episterol_C28H46O; ergosta-5,7,22,24(28)-tetraen-3beta-ol_C28H42O; 5alpha-ergosta-7,22-dien-3beta-ol_C28H46O; ergosterol_C28H44O; ethanolamine_C2H7NO; ethanol_C2H6O; fecosterol_C28H46O; formate_CH2O2; D-fructose_C6H12O6; beta-D-fucose_C6H12O5; fumarate_C4H4O4; D-glucosamine 6-phosphate_C6H14NO8P; gamma-aminobutyrate_C4H9NO2; D-galactose_C6H12O6; glycolaldehyde_C2H4O2; glucosamine_C6H13NO5; L-glutamine_C5H10N2O3; L-glucitol_C6H14O6; L-glutamate_C5H9NO4; glycerol_C3H8O3; glycine_C2H5NO2; guanine_C5H5N5O; glycerophosphatidylcholine; glycerophosphatidyl-D-myo-inositol; guanosine_C10H13N5O5; H(+); L-histidine_C6H9N3O2; hypoxanthine_C5H4N4O; L-isoleucine_C6H13NO2; inosine_C10H12N4O5; potassium; (R)-lactate_C3H6O3; lanosterol_C30H50O; L-leucine_C6H13NO2; L-lysine_C6H14N2O2; malate_C4H6O5; alpha-D-mannose_C6H12O6; melibiose_C12H22O11; L-methionine_C5H11NO2S; myo-inositol_C6H12O6; maltose_C12H22O11; S-methyl-L-methionine_C6H13NO2S; D-mannitol_C6H14O6; methane_CH4; N-acetyl-D-glucosamine_C8H15NO6; sodium; nicotinamide mononucleotide_C11H15N2O8P; oxidized glutathione_C20H32N6O12S2; oligopeptide; L-ornithine_C5H12N2O2; adenosine 3',5'-bisphosphate_C10H15N5O10P2; peptide; L-phenylalanine_C9H11NO2; pimelic acid_C7H12O4; (R)-pantothenate_C9H17NO5; L-proline_C5H9NO2; putrescine_C4H12N2; pyruvate_C3H4O3; riboflavin_C17H20N4O6; D-ribose_C5H10O5; D-rhamnose_C6H12O5; S-adenosyl-L-methionine_C15H22N6O5S; L-serine_C3H7NO3; sorbose_C6H12O6; spermidine_C7H19N3; spermine_C10H26N4; succinate_C4H6O4; sucrose_C12H22O11; thiamin_C12H17N4OS; L-threonine_C4H9NO3; thymine_C5H6N2O2; alpha,alpha-trehalose_C12H22O11; L-tryptophan_C11H12N2O2; L-tyrosine_C9H11NO3; uracil_C4H4N2O2; urea_CH4N2O; uridine_C9H12N2O6; L-valine_C5H11NO2; pyridoxine_C8H11NO3; xanthine_C5H4N4O2; xanthosine_C10H12N4O6; D-xylose_C5H10O5; zymosterol_C27H44O; D-serine.
Boundary reactions, external, leaves the system: alpha-D-glucose_C6H12O6; NH3_H3N; oxygen; phosphate_H3O4P; sulfate_H2O4S.
Boundary reactions, extracellular, leaves the system: 2-methylbutyl acetate_C7H14O2; 4,4-dimethylzymosterol_C29H48O; acetaldehyde_C2H4O; acetate_C2H4O2; adenosine_C10H13N5O4; adenine_C5H5N5; 2-oxoglutarate_C5H6O5; 5-aminolevulinate_C5H9NO3; L-alanine_C3H7NO2; methylglucoside_C7H14O6; 8-amino-7-oxononanoate_C9H17NO3; D-arabinose_C5H10O5; L-arginine_C6H14N4O2; L-asparagine_C4H8N2O3; L-aspartate_C4H7NO4; allantoin_C4H6N4O3; allantoate_C4H8N4O4; biomass; biotin_C10H16N2O3S; decanoic acid_C10H20O2; lauric acid_C12H24O2; myristic acid_C14H28O2; tetradecanoyl-9-ene acid; palmitic acid_C16H32O2; hexadecanoyl-9-ene acid; stearic acid_C18H36O2; octadecanoyl-9-ene acid; C24 acid; C26 acid; carnitinium_C7H15NO3; choline_C5H14NO; citrate_C6H8O7; CO2_CO2; L-cysteine_C3H7NO2S; cytidine_C9H13N3O5; cytosine_C4H5N3O; 7,8-diaminononanoate_C9H20N2O2; deoxyadenosine_C10H13N5O3; deoxycytidine_C9H13N3O4; deoxyguanosine_C10H13N5O4; deoxyinosine_C10H12N4O4; dipeptide_C4H6N2O3R2; dTTP_C10H17N2O14P3; thymidine_C10H14N2O5; deoxyuridine_C9H12N2O5; episterol_C28H46O; ergosta-5,7,22,24(28)-tetraen-3beta-ol_C28H42O; 5alpha-ergosta-7,22-dien-3beta-ol_C28H46O; ergosterol_C28H44O; ethanol_C2H6O; fecosterol_C28H46O; formate_CH2O2; D-fructose_C6H12O6; beta-D-fucose_C6H12O5; fumarate_C4H4O4; L-glutamine_C5H10N2O3; L-glucitol_C6H14O6; L-glutamate_C5H9NO4; glycerol_C3H8O3; glycine_C2H5NO2; guanine_C5H5N5O; glycerophosphatidylcholine; glycerophosphatidyl-D-myo-inositol; guanosine_C10H13N5O5; L-histidine_C6H9N3O2; hypoxanthine_C5H4N4O; L-isoleucine_C6H13NO2; inosine_C10H12N4O5; potassium; (R)-lactate_C3H6O3; lanosterol_C30H50O; L-leucine_C6H13NO2; L-lysine_C6H14N2O2; malate_C4H6O5; alpha-D-mannose_C6H12O6; melibiose_C12H22O11; L-methionine_C5H11NO2S; myo-inositol_C6H12O6; maltose_C12H22O11; S-methyl-L-methionine_C6H13NO2S; D-mannitol_C6H14O6; methane_CH4; N-acetyl-D-glucosamine_C8H15NO6; sodium; nicotinamide mononucleotide_C11H15N2O8P; oxidized glutathione_C20H32N6O12S2; oligopeptide; L-ornithine_C5H12N2O2; adenosine 3',5'-bisphosphate_C10H15N5O10P2; peptide; L-phenylalanine_C9H11NO2; pimelic acid_C7H12O4; L-proline_C5H9NO2; putrescine_C4H12N2; pyruvate_C3H4O3; riboflavin_C17H20N4O6; D-ribose_C5H10O5; D-rhamnose_C6H12O5; S-adenosyl-L-methionine_C15H22N6O5S; sulfate_H2O4S; sorbose_C6H12O6; spermidine_C7H19N3; spermine_C10H26N4; succinate_C4H6O4; sucrose_C12H22O11; thiamin_C12H17N4OS; L-threonine_C4H9NO3; thymine_C5H6N2O2; alpha,alpha-trehalose_C12H22O11; L-tryptophan_C11H12N2O2; L-tyrosine_C9H11NO3; uracil_C4H4N2O2; urea_CH4N2O; uridine_C9H12N2O6; L-valine_C5H11NO2; pyridoxine_C8H11NO3; xanthine_C5H4N4O2; xanthosine_C10H12N4O6; D-xylose_C5H10O5; zymosterol_C27H44O.
Boundary reactions, extracellular, closed by default: D-glucosamine 6-phosphate_C6H14NO8P; gamma-aminobutyrate_C4H9NO2; D-galactose_C6H12O6; glycolaldehyde_C2H4O2; glucosamine_C6H13NO5; alpha-D-glucose_C6H12O6; H(+); NH3_H3N; oxygen; phosphate_H3O4P; (R)-pantothenate_C9H17NO5; L-serine_C3H7NO3; D-serine.